Exchange and demand reactions in Homo sapiens
Subsystem of MDA_MB_231_ATCC_Zielinski_2017_core (PhysiCelldFBA/dfba_sbml_models), a genome-scale metabolic model of Homo sapiens. It holds 35 reactions.

Boundary reactions, extracellular space, leaves the system: L-Alanine; L-Aspartate; Citrate; CO2; L-Glutamate; Glycine; L-Lactate; L-Proline; Urea; L-Malate.

Boundary reactions, extracellular space, both ways: L-Arginine; L-Asparagine; Choline; Chloride; H+; H2O; potassium; Sodium; Ammonium; Phosphate.

Boundary reactions, extracellular space, enters the system: D-Glucose; L-Glutamine; L-Isoleucine; L-Leucine; L-Lysine; O2; Ornithine; L-Phenylalanine; L-Serine; L-Threonine; L-Tryptophan; L-Tyrosine; L-Valine.

Boundary reactions, cytosol, enters the system: Guanidinoacetate; Tyr-194 of apo-glycogenin protein (primer for glycogen synthesis).